O-GLYCAN SYNTHESIS in an organism or community that the file does not name
Subsystem of AUG25_reduced_model_CF_ZeLa_P4_Bio148 (LewisLabUCSD/iCHO3K), a genome-scale metabolic model of an organism or community that the file does not name. It holds 7 reactions and 25 genes.

1. GalNAc transferase, Golgi apparatus
   udp-n-acetyl-d-galactosamine + protein-linked serine or threonine residue (o-glycosylation site) => H+ + udp c9h11n2o12p2 + tn antigen g  (Golgi apparatus)
   Genes: Galnt6 or Galnt1 or Galnt2 or Galnt13 or Galnt8 or Galnt7 or Galnt15 or Galnt3 or Galnt9 or Galnt10 or Galnt5 or Galnt11 or Galnt12 or LOC100765247 or Galnt14 or Galnt18 or Galnt16 or Galnt17 or Galntl6

2. Core 3 beta-GlcNAc-transferase, Golgi apparatus, EC 2.4.1.147
   udp-n-acetyl-d-glucosamine + tn antigen g => H+ + udp c9h11n2o12p2 + core3 g  (Golgi apparatus)
   Genes: B3gnt6

3. Core 4 beta6-GalNAc-transferase, Golgi apparatus, EC 2.4.1.148
   udp-n-acetyl-d-glucosamine + core3 g => H+ + udp c9h11n2o12p2 + core4 g  (Golgi apparatus)
   Genes: Gcnt3

4. Core 6 beta-GlcNAc-transferase A, Golgi apparatus
   udp-n-acetyl-d-glucosamine + tn antigen g => H+ + udp c9h11n2o12p2 + core6 g  (Golgi apparatus)
   Genes: Gcnt1

5. N-acetylgalactosamine 4-beta-galactosyltransferase, Golgi apparatus
   udpgalactose + core6 g => H+ + udp c9h11n2o12p2 + f1alpha  (Golgi apparatus)
   Genes: B4galt5

6. N-acetylgalactosamine 3-beta-galactosyltransferase, Golgi apparatus, EC 2.4.1.122
   udpgalactose + tn antigen g => H+ + udp c9h11n2o12p2 + t antigen (core 1)  (Golgi apparatus)
   Genes: C1galt1

7. Core 2 acetylglucosaminyltransferase, Golgi apparatus, EC 2.4.1.102
   udp-n-acetyl-d-glucosamine + t antigen (core 1) => H+ + udp c9h11n2o12p2 + core2 g  (Golgi apparatus)
   Genes: Gcnt1 or Gcnt3 or Gcnt4